Murein Recycling in an organism or community that the file does not name
Subsystem of iEco1288_CFT073 (cslavenc/allofbiologyateth), a genome-scale metabolic model of an organism or community that the file does not name. It holds 36 reactions and 28 genes.

- L-alanine-D-glutamate <-> L-alanine-L-glutamate in the cytosol. L-alanyl-gamma-glutamate epimerase, encoded by c1797.
- L-alanine-L-glutamate + H2O -> L-Alanine + L-Glutamate in the cytosol. L-alanyl-gamma-L-glutamate peptidase, encoded by c0383.
- two disacharide linked murein units, tripeptide crosslinked tetrapeptide (A2pm->D-ala) (middle of chain) + H2O -> two linked disacharide tetrapeptide and tripeptide murein units (uncrosslinked, middle of chain) in the periplasm. murein D,D-endopeptidase (murein3px4p) (periplasm), encoded by (c3939) or (c2874) or (c2665).
- two linked disacharide tetrapeptide and tripeptide murein units (uncrosslinked, middle of chain) -> N-Acetyl-D-glucosamine(anhydrous)N-Acetylmuramyl-tripeptide + N-Acetyl-D-glucosamine(anhydrous)N-Acetylmuramyl-tetrapeptide in the periplasm. murein lytic transglycosylase (murein4p3p) (periplasm), encoded by (c5479) or (c3384) or (c3255) or (c1643) or (c3551).
- N-Acetyl-D-glucosamine(anhydrous)N-Acetylmuramyl-tripeptide + H2O -> N-Acetyl-D-glucosamine(anhydrous)N-Acetylmuramic acid + L-alanine-D-glutamate-meso-2,6-diaminoheptanedioate in the periplasm. N-Acetyl-D-glucosamine(anhydrous)N-Acetylmuramyl-tripeptide amidase (periplasm), encoded by (c5253) or (c2969) or (c3411).
- N-Acetyl-D-glucosamine(anhydrous)N-Acetylmuramic acid [periplasm] + H+ [periplasm] -> N-Acetyl-D-glucosamine(anhydrous)N-Acetylmuramic acid [cytosol] + H+ [cytosol]. GlcNAc-anhMurNAc transport in via proton symport (periplasm), encoded by c0544.
- N-Acetyl-D-glucosamine(anhydrous)N-Acetylmuramic acid + H2O -> 1,6-anhydrous-N-Acetylmuramate + N-Acetyl-D-glucosamine in the cytosol. N-Acetyl-D-glucosamine(anhydrous)N-Acetylmuramyl beta -1,4-N-acetylglucosaminidase, encoded by c1380.
- N-Acetyl-D-glucosamine + ATP -> H+ + N-Acetyl-D-glucosamine 6-phosphate + ADP in the cytosol. N-acetylglucosamine kinase (EC 2.7.1.59), encoded by c1394.
- 1,6-anhydrous-N-Acetylmuramate + H2O + ATP -> N-acetylmuramate 6-phosphate + H+ + ADP in the cytosol. 1,6-anhydrous-N-Acetylmuramate kinase, encoded by c2032.
- L-alanine-D-glutamate-meso-2,6-diaminoheptanedioate [periplasm] + H2O [cytosol] + ATP [cytosol] -> H+ [cytosol] + ADP [cytosol] + Phosphate [cytosol] + L-alanine-D-glutamate-meso-2,6-diaminoheptanedioate [cytosol]. tripeptide (LalaDgluMdap) transport via ABC system (periplasm), encoded by c1708 and c1709 and c1710 and c1711 and c1803.
- UDP-N-acetylmuramate + ATP + L-alanine-D-glutamate-meso-2,6-diaminoheptanedioate -> H+ + ADP + Phosphate + UDP-N-acetylmuramoyl-L-alanyl-D-gamma-glutamyl-meso-2,6-diaminopimelate in the cytosol. UDP-N-acetylmuramate:L-alanyl-gamma-D-glutamyl-meso-diaminopimelate ligase, encoded by c5331.
- N-Acetyl-D-glucosamine(anhydrous)N-Acetylmuramyl-tripeptide [periplasm] + H+ [periplasm] -> H+ [cytosol] + N-Acetyl-D-glucosamine(anhydrous)N-Acetylmuramyl-tripeptide [cytosol]. GlcNAc-anhMurNAc tripeptide transport in via proton symport (periplasm), encoded by c0544.
- N-Acetyl-D-glucosamine(anhydrous)N-Acetylmuramyl-tripeptide + H2O -> N-Acetyl-D-glucosamine(anhydrous)N-Acetylmuramic acid + L-alanine-D-glutamate-meso-2,6-diaminoheptanedioate in the cytosol. N-Acetyl-D-glucosamine(anhydrous)N-Acetylmuramyl-tripeptide amidase, encoded by (c0129) or (c1000).
- H2O + N-Acetyl-D-glucosamine(anhydrous)N-Acetylmuramyl-tripeptide -> 1,6-anhydrous-N-Acetylmuramyl-tripeptide + N-Acetyl-D-glucosamine in the cytosol. N-Acetyl-D-glucosamine(anhydrous)N-Acetylmuramyl-tripeptide beta -1,4-N-acetylglucosaminidase, encoded by c1380.
- 1,6-anhydrous-N-Acetylmuramyl-tripeptide + H2O -> L-alanine-D-glutamate-meso-2,6-diaminoheptanedioate + 1,6-anhydrous-N-Acetylmuramate in the cytosol. anhydrous-N-Acetylmuramyl-tripeptide amidase, encoded by (c0129) or (c1000).
- H2O + N-Acetyl-D-glucosamine(anhydrous)N-Acetylmuramyl-tetrapeptide -> N-Acetyl-D-glucosamine(anhydrous)N-Acetylmuramic acid + L-alanine-D-glutamate-meso-2,6-diaminoheptanedioate-D-alanine in the periplasm. N-Acetyl-D-glucosamine(anhydrous)N-Acetylmuramyl-tetrapeptide amidase (periplasm), encoded by (c3411) or (c5253) or (c2969).
- H2O + L-alanine-D-glutamate-meso-2,6-diaminoheptanedioate-D-alanine -> D-Alanine + L-alanine-D-glutamate-meso-2,6-diaminoheptanedioate in the periplasm. tetrapeptide L,D-carboxypeptidase (periplasm), encoded by NONE.
- H2O [cytosol] + L-alanine-D-glutamate-meso-2,6-diaminoheptanedioate-D-alanine [periplasm] + ATP [cytosol] -> L-alanine-D-glutamate-meso-2,6-diaminoheptanedioate-D-alanine [cytosol] + H+ [cytosol] + ADP [cytosol] + Phosphate [cytosol]. tetrapeptide (LalaDgluMdapDala) transport via ABC system (periplasm), encoded by c1707 and c1708 and c1709 and c1710 and c1711.
- L-alanine-D-glutamate-meso-2,6-diaminoheptanedioate-D-alanine + H2O -> D-Alanine + L-alanine-D-glutamate-meso-2,6-diaminoheptanedioate in the cytosol. tetrapeptide L,D-carboxypeptidase, encoded by c1641.
- L-alanine-D-glutamate-meso-2,6-diaminoheptanedioate-D-alanine + UDP-N-acetylmuramate + ATP -> UDP-N-acetylmuramoyl-L-alanyl-D-gamma-glutamyl-meso-2,6-diaminopimelate-D-alanine + H+ + ADP + Phosphate in the cytosol. UDP-N-acetylmuramate:L-alanyl-gamma-D-glutamyl-meso-diaminopimelate-D-alanine ligase, encoded by c5331.
- UDP-N-acetylmuramoyl-L-alanyl-D-gamma-glutamyl-meso-2,6-diaminopimelate-D-alanine + H2O -> D-Alanine + UDP-N-acetylmuramoyl-L-alanyl-D-gamma-glutamyl-meso-2,6-diaminopimelate in the cytosol. UDP-N-acetylmuramoyl-L-alanyl-D-gamma-glutamyl-meso-2,6-diaminopimelate-D-alanine L,D-carboxypeptidase, encoded by c1641.
- H2O + N-Acetyl-D-glucosamine(anhydrous)N-Acetylmuramyl-tetrapeptide -> N-Acetyl-D-glucosamine(anhydrous)N-Acetylmuramyl-tripeptide + D-Alanine in the periplasm. N-Acetyl-D-glucosamine(anhydrous)N-Acetylmuramyl-tetrapeptide L,D-carboxypeptidase (periplasmic), encoded by NONE.
- H+ [periplasm] + N-Acetyl-D-glucosamine(anhydrous)N-Acetylmuramyl-tetrapeptide [periplasm] -> H+ [cytosol] + N-Acetyl-D-glucosamine(anhydrous)N-Acetylmuramyl-tetrapeptide [cytosol]. GlcNAc-anhMurNAc tetrapeptide transport in via proton symport (periplasm), encoded by c0544.
- N-Acetyl-D-glucosamine(anhydrous)N-Acetylmuramyl-tetrapeptide + H2O -> L-alanine-D-glutamate-meso-2,6-diaminoheptanedioate-D-alanine + N-Acetyl-D-glucosamine(anhydrous)N-Acetylmuramic acid in the cytosol. N-Acetyl-D-glucosamine(anhydrous)N-Acetylmuramyl-tetrapeptide amidase, encoded by (c0129) or (c1000).
- H2O + N-Acetyl-D-glucosamine(anhydrous)N-Acetylmuramyl-tetrapeptide -> D-Alanine + N-Acetyl-D-glucosamine(anhydrous)N-Acetylmuramyl-tripeptide in the cytosol. N-Acetyl-D-glucosamine(anhydrous)N-Acetylmuramyl-tetrapeptide L,D-carboxypeptidase, encoded by c1641.
- H2O + N-Acetyl-D-glucosamine(anhydrous)N-Acetylmuramyl-tetrapeptide -> 1,6-anhydrous-N-Acetylmuramyl-tetrapeptide + N-Acetyl-D-glucosamine in the cytosol. N-Acetyl-D-glucosamine(anhydrous)N-Acetylmuramyl-tetrapeptide beta -1,4-N-acetylglucosaminidase, encoded by c1380.
- 1,6-anhydrous-N-Acetylmuramyl-tetrapeptide + H2O -> L-alanine-D-glutamate-meso-2,6-diaminoheptanedioate-D-alanine + 1,6-anhydrous-N-Acetylmuramate in the cytosol. anhydrous-N-Acetylmuramyl-tetrapeptide amidase, encoded by (c0129) or (c1000).
- H2O + 1,6-anhydrous-N-Acetylmuramyl-tetrapeptide -> D-Alanine + 1,6-anhydrous-N-Acetylmuramyl-tripeptide in the cytosol. anhydrous-N-Acetylmuramyl-tetrapeptide L,D-carboxypeptidase, encoded by c1641.
- two disacharide linked murein units, pentapeptide crosslinked tetrapeptide (A2pm->D-ala) (middle of chain) + H2O -> two linked disacharide pentapeptide and tetrapeptide murein units (uncrosslinked, middle of chain) in the periplasm. murein D,D-endopeptidase (murein5px4p) (periplasm), encoded by (c3939) or (c2874) or (c2665).
- three disacharide linked murein units (tetrapeptide crosslinked tetrapeptide (A2pm->D-ala) and tetrapeptide corsslinked tetrapeptide (A2pm->D-ala)) (middle of chain) + H2O -> three disacharide linked murein units (tetrapeptide crosslinked tetrapeptide (A2pm->D-ala), one uncrosslinked tetrapaptide) (middle of chain) in the periplasm. murein D,D-endopeptidase (murein4px4px4p) (periplasm), encoded by (c3939) or (c2874) or (c2665).
- three disacharide linked murein units (tetrapeptide crosslinked tetrapeptide (A2pm->D-ala), one uncrosslinked tetrapaptide) (middle of chain) -> two disacharide linked murein units, tetrapeptide corsslinked tetrapeptide (A2pm->D-ala) (middle of chain) + N-Acetyl-D-glucosamine(anhydrous)N-Acetylmuramyl-tetrapeptide in the periplasm. murein lytic transglycosylase (murein4px4p4p) (periplasm), encoded by (c5479) or (c3384) or (c3255) or (c1643) or (c3551).
- two disacharide linked murein units, tetrapeptide corsslinked tetrapeptide (A2pm->D-ala) (middle of chain) + H2O -> two linked disacharide tetrapeptide murein units (uncrosslinked, middle of chain) in the periplasm. murein D,D-endopeptidase (murein4px4p) (periplasm), encoded by (c3939) or (c2874) or (c2665).
- two linked disacharide tetrapeptide murein units (uncrosslinked, middle of chain) -> 2 N-Acetyl-D-glucosamine(anhydrous)N-Acetylmuramyl-tetrapeptide in the periplasm. murein lytic transglycosylase (murein4p4p) (periplasm), encoded by (c5479) or (c3384) or (c3255) or (c1643) or (c3551).
- two disacharide linked murein units, tripeptide crosslinked tripeptide (A2pm->A2pm) (middle of chain) + H2O -> two linked disacharide tripeptide murein units (uncrosslinked, middle of chain) in the periplasm. murein L,D-endopeptidase (murein3px3p) (periplasm), encoded by NONE.
- two linked disacharide tripeptide murein units (uncrosslinked, middle of chain) -> 2 N-Acetyl-D-glucosamine(anhydrous)N-Acetylmuramyl-tripeptide in the periplasm. murein lytic transglycosylase (murein3p3p) (periplasm), encoded by (c5479) or (c3384) or (c3255) or (c1643) or (c3551).
- two disacharide linked murein units, pentapeptide corsslinked tripeptide (A2pm->A2pm) (middle of chain) + H2O -> two linked disacharide pentapeptide and tripeptide murein units (uncrosslinked, middle of chain) in the periplasm. murein L,D-endopeptidase (murein5px3p) (periplasm), encoded by NONE.